guanosine ribonucleotides de novo biosynthesis in an organism or community that the file does not name
Subsystem of SGB_010 (petemeng/metagenomics-best-practices), a genome-scale metabolic model of an organism or community that the file does not name. It holds 18 reactions and 5 genes.

1. ATP:2'-deoxy-5-hydroxymethylcytidine-5'-diphosphate phosphotransferase (rxn00107_c0), EC 2.7.4.6
   ATP + 2'-Deoxy-5-hydroxymethylcytidine-5'-diphosphate <-> ADP + 2'-Deoxy-5-hydroxymethylcytidine-5'-triphosphate  (cytosol)
   Genes: SGB_010__k141_33110_53

2. ATP:UDP phosphotransferase (rxn00117_c0), EC 2.7.4.6
   ATP + UDP <-> ADP + UTP  (cytosol)
   Genes: SGB_010__k141_33110_53

3. ATP:GDP phosphotransferase (rxn00237_c0), EC 2.7.4.6
   ATP + GDP <-> ADP + GTP  (cytosol)
   Genes: SGB_010__k141_33110_53

4. ATP:nucleoside-diphosphate phosphotransferase (rxn00238_c0), EC 2.7.4.6
   ATP + NDP <-> ADP + NTP  (cytosol)
   Genes: SGB_010__k141_33110_53

5. ATP:CDP phosphotransferase (rxn00409_c0), EC 2.7.4.6
   ATP + CDP <-> ADP + CTP  (cytosol)
   Genes: SGB_010__k141_33110_53

6. ATP:IDP phosphotransferase (rxn00515_c0), EC 2.7.4.6
   ATP + IDP <-> ADP + ITP  (cytosol)
   Genes: SGB_010__k141_33110_53

7. IMP:NAD+ oxidoreductase (rxn00834_c0), EC 1.1.1.205
   H2O + NAD + IMP <-> H+ + NADH + XMP  (cytosol)
   Genes: SGB_010__k141_731_8

8. Xanthosine-5'-phosphate:ammonia ligase (AMP-forming) (rxn00916_c0), EC 6.3.5.2
   NH3 + ATP + XMP -> PPi + 3 H+ + AMP + GMP  (cytosol)
   Genes: SGB_010__k141_19177_141 and SGB_010__k141_19177_95

9. Xanthosine-5'-phosphate:L-glutamine amido-ligase (AMP-forming) (rxn00917_c0), EC 6.3.5.2
   H2O + ATP + L-Glutamine + XMP -> PPi + 3 H+ + AMP + L-Glutamate + GMP  (cytosol)
   Genes: SGB_010__k141_19177_141 and SGB_010__k141_19177_95

10. ATP:dADP phosphotransferase (rxn00839_c0), EC 2.7.4.6
   ATP + dADP <-> ADP + dATP  (cytosol)
   Genes: SGB_010__k141_33110_53

11. ATP:(d)GMP phosphotransferase (rxn01509_c0), EC 2.7.4.12, 2.7.4.13, 2.7.4.9
   H+ + ATP + dGMP <-> ADP + dGDP  (cytosol)
   Genes: SGB_010__k141_17091_1

12. ATP:dGDP phosphotransferase (rxn01353_c0), EC 2.7.4.6
   ATP + dGDP <-> ADP + dGTP  (cytosol)
   Genes: SGB_010__k141_33110_53

13. ATP:dTDP phosphotransferase (rxn01512_c0), EC 2.7.4.6
   ATP + dTDP <-> ADP + TTP  (cytosol)
   Genes: SGB_010__k141_33110_53

14. ATP:dCDP phosphotransferase (rxn01673_c0), EC 2.7.4.6
   ATP + dCDP <-> ADP + dCTP  (cytosol)
   Genes: SGB_010__k141_33110_53

15. ATP:dUDP phosphotransferase (rxn01678_c0), EC 2.7.4.6
   ATP + dUDP <-> ADP + dUTP  (cytosol)
   Genes: SGB_010__k141_33110_53

16. ATP:dIDP phosphotransferase (rxn02517_c0), EC 2.7.4.6
   ATP + dIDP <-> ADP + dITP  (cytosol)
   Genes: SGB_010__k141_33110_53

17. 6-thioinosine 5'-monophosphate:NAD+ oxidoreductase (rxn11768_c0), EC 1.1.1.205
   H2O + NAD + 6-Thioinosine 5'-monophosphate <-> H+ + NADH + 6-Thioxanthine 5'-monophosphate  (cytosol)
   Genes: SGB_010__k141_731_8

18. 6-thioxanthine 5'-monophosphate:L-glutamine amido-ligase (AMP-forming) (rxn11772_c0), EC 6.3.5.2
   H2O + ATP + L-Glutamine + 6-Thioxanthine 5'-monophosphate -> PPi + 3 H+ + AMP + L-Glutamate + 6-Thioguanosine monophosphate  (cytosol)
   Genes: SGB_010__k141_19177_141 and SGB_010__k141_19177_95

Genes: SGB_010__k141_33110_53, SGB_010__k141_731_8, SGB_010__k141_19177_141, SGB_010__k141_19177_95, SGB_010__k141_17091_1